Miscellaneous in Agrobacterium tumefaciens F2
Subsystem of AGORA 1.03 Agrobacterium tumefaciens F2, a genome-scale metabolic model of Agrobacterium tumefaciens F2. It holds 3 reactions and 2 genes.

- CO2 + H2O <=> H+ + Bicarbonate in the cytosol. Carboxylic Acid Dissociation, encoded by g.23531.CDS.502.
- H2O + triphosphate(5-) => H+ + phosphate + Diphosphate in the cytosol. Inorganic Triphosphatase (EC 3.6.1.25), no gene assigned.
- Hydrogen peroxide + methanol => formaldehyde + 2 H2O in the cytosol. Peroxidase (Multiple Substrates) (EC 1.11.1.21, 1.11.1.6, 1.11.1.7), encoded by g.23531.CDS.4475 or g.23531.CDS.4475.